# Citrate cycle (TCA cycle) - Plasmodium falciparum Dd2
KEGG pathway pfd00020
Organism: Plasmodium falciparum Dd2 (Eukaryotes > Protists > Alveolates > Apicomplexans)
The steps and any description are KEGG's general ones. This genome's genes are matched to them by orthology.
Class: Metabolism > Carbohydrate metabolism

Citrate cycle, first carbon oxidation, oxaloacetate => 2-oxoglutarate (module M00010, complete in this genome)
(1) Oxaloacetate + Acetyl-CoA <=> Citrate. Citrate + CoA <=> Acetyl-CoA + H2O + Oxaloacetate (R00351, EC 2.3.3.1). Catalysed by citrate synthase: PFDG_00466.
(2) Citrate <=> Isocitrate. Citrate <=> cis-Aconitate + H2O (R01325, EC 4.2.1.3). Catalysed by aconitate hydratase: PFDG_02678. Then: Isocitrate <=> cis-Aconitate + H2O (R01900, EC 4.2.1.3). Catalysed by aconitate hydratase: PFDG_02678. Alternatively: Citrate <=> Isocitrate (R01324, EC 4.2.1.3). Catalysed by aconitate hydratase: PFDG_02678.
(3) Isocitrate => 2-Oxoglutarate. Isocitrate + NADP+ <=> Oxalosuccinate + NADPH + H+ (R01899, EC 1.1.1.42). Catalysed by isocitrate dehydrogenase: PFDG_02772. Then: Oxalosuccinate <=> 2-Oxoglutarate + CO2 (R00268, EC 1.1.1.42). Catalysed by isocitrate dehydrogenase: PFDG_02772. Alternatively: Isocitrate + NADP+ <=> 2-Oxoglutarate + CO2 + NADPH + H+ (R00267, EC 1.1.1.42). Catalysed by isocitrate dehydrogenase: PFDG_02772.

Pyruvate oxidation, pyruvate => acetyl-CoA (module M00307, complete in this genome)
(1) Pyruvate + Thiamin diphosphate => 2-(alpha-Hydroxyethyl)thiamine diphosphate. Pyruvate + Thiamin diphosphate <=> 2-(alpha-Hydroxyethyl)thiamine diphosphate + CO2 (R00014, EC 1.2.4.1). Catalysed by pyruvate dehydrogenase E1 component subunit alpha: PFDG_04165; pyruvate dehydrogenase E1 component subunit beta: PFDG_01994.
(2) 2-(alpha-Hydroxyethyl)thiamine diphosphate + Enzyme N6-(lipoyl)lysine <=> [Dihydrolipoyllysine-residue acetyltransferase] S-acetyldihydrolipoyllysine + Thiamin diphosphate (R03270, EC 1.2.4.1). Catalysed by pyruvate dehydrogenase E1 component subunit alpha: PFDG_04165; pyruvate dehydrogenase E1 component subunit beta: PFDG_01994.
(3) [Dihydrolipoyllysine-residue acetyltransferase] S-acetyldihydrolipoyllysine <=> Acetyl-CoA + Enzyme N6-(dihydrolipoyl)lysine. Acetyl-CoA + Enzyme N6-(dihydrolipoyl)lysine <=> CoA + [Dihydrolipoyllysine-residue acetyltransferase] S-acetyldihydrolipoyllysine (R02569, EC 2.3.1.12). Catalysed by pyruvate dehydrogenase E2 component (dihydrolipoyllysine-residue acetyltransferase): PFDG_01246.
  Alternative to steps 1-3: Pyruvate => Acetyl-CoA. Pyruvate + CoA + NAD+ <=> Acetyl-CoA + CO2 + NADH + H+ (R00209, EC 1.2.1.104). Catalysed by pyruvate dehydrogenase E1 component subunit alpha: PFDG_04165; pyruvate dehydrogenase E1 component subunit beta: PFDG_01994; dihydrolipoyl dehydrogenase: PFDG_01917, PFDG_01826; pyruvate dehydrogenase E2 component (dihydrolipoyllysine-residue acetyltransferase): PFDG_01246.
(4) Enzyme N6-(dihydrolipoyl)lysine <=> Enzyme N6-(lipoyl)lysine. Enzyme N6-(dihydrolipoyl)lysine + NAD+ <=> Enzyme N6-(lipoyl)lysine + NADH + H+ (R07618, EC 1.8.1.4). Catalysed by dihydrolipoyl dehydrogenase: PFDG_01917, PFDG_01826.

Citrate cycle (TCA cycle, Krebs cycle) (module M00009, partly present)
(1) Acetyl-CoA + Oxaloacetate <=> Citrate. Reaction R00351 (PFDG_00466), as in step 1 of module M00010.
(2) Citrate <=> Isocitrate. Reaction R01325 (PFDG_02678), as in step 2 of module M00010. Then: Reaction R01900 (PFDG_02678), as in step 2 of module M00010. Alternatively: Reaction R01324 (PFDG_02678), as in step 2 of module M00010.
(3) Isocitrate => 2-Oxoglutarate. Reaction R01899 (PFDG_02772), as in step 3 of module M00010. Then: Reaction R00268 (PFDG_02772), as in step 3 of module M00010. Alternatively: Reaction R00267 (PFDG_02772), as in step 3 of module M00010.
(4) 2-Oxoglutarate + Enzyme N6-(lipoyl)lysine => [Dihydrolipoyllysine-residue succinyltransferase] S-succinyldihydrolipoyllysine. 2-Oxoglutarate + Thiamin diphosphate <=> 3-Carboxy-1-hydroxypropyl-ThPP + CO2 (R00621, EC 1.2.4.2). Catalysed by 2-oxoglutarate dehydrogenase E1 component: PFDG_02142. Then: 3-Carboxy-1-hydroxypropyl-ThPP + Enzyme N6-(lipoyl)lysine <=> [Dihydrolipoyllysine-residue succinyltransferase] S-succinyldihydrolipoyllysine + Thiamin diphosphate (R03316, EC 1.2.4.2). Catalysed by 2-oxoglutarate dehydrogenase E1 component: PFDG_02142. Alternatively: 2-Oxoglutarate + Enzyme N6-(lipoyl)lysine <=> [Dihydrolipoyllysine-residue succinyltransferase] S-succinyldihydrolipoyllysine + CO2 (R01700, EC 1.2.4.2). Catalysed by 2-oxoglutarate dehydrogenase E1 component: PFDG_02142.
(5) [Dihydrolipoyllysine-residue succinyltransferase] S-succinyldihydrolipoyllysine <=> Succinyl-CoA + Enzyme N6-(dihydrolipoyl)lysine. Succinyl-CoA + Enzyme N6-(dihydrolipoyl)lysine <=> CoA + [Dihydrolipoyllysine-residue succinyltransferase] S-succinyldihydrolipoyllysine (R02570, EC 2.3.1.61). Catalysed by 2-oxoglutarate dehydrogenase E2 component (dihydrolipoamide succinyltransferase): PFDG_00626.
(6) Enzyme N6-(dihydrolipoyl)lysine <=> Enzyme N6-(lipoyl)lysine. Reaction R07618 (PFDG_01917, PFDG_01826), as in step 4 of module M00307.
(7) Succinyl-CoA <=> Succinate. GTP + Succinate + CoA <=> GDP + Orthophosphate + Succinyl-CoA (R00432, EC 6.2.1.4). Catalysed by succinyl-CoA synthetase alpha subunit: PFDG_03168; succinyl-CoA synthetase beta subunit: PFDG_02825. Alternatively: ITP + Succinate + CoA <=> IDP + Orthophosphate + Succinyl-CoA (R00727, EC 6.2.1.4). Catalysed by succinyl-CoA synthetase alpha subunit: PFDG_03168; succinyl-CoA synthetase beta subunit: PFDG_02825.
(8) Succinate <=> Fumarate. Quinone + Succinate <=> Hydroquinone + Fumarate (R02164, EC 1.3.5.1). Catalysed by succinate dehydrogenase (ubiquinone) flavoprotein subunit: PFDG_02621; succinate dehydrogenase (ubiquinone) iron-sulfur subunit: PFDG_04097.
(9) Fumarate <=> (S)-Malate. (S)-Malate <=> Fumarate + H2O (R01082, EC 4.2.1.2). Catalysed by fumarate hydratase, class I: PFDG_02437.
(10) (S)-Malate => Oxaloacetate. Reaction R00342 or R00361. No gene is listed for this step.

Further reactions
  Oxaloacetate => Phosphoenolpyruvate. ATP + Oxaloacetate <=> ADP + Phosphoenolpyruvate + CO2 (R00341, EC 4.1.1.49). Catalysed by phosphoenolpyruvate carboxykinase (ATP): PFDG_01662.

Modules complete in this genome
  Citrate cycle, first carbon oxidation, oxaloacetate => 2-oxoglutarate (M00010)
  Pyruvate oxidation, pyruvate => acetyl-CoA (M00307)
